Valine, leucine, and isoleucine metabolism in Ruminococcaceae nov ERR1022317
Subsystem of AGORA2 Ruminococcaceae nov ERR1022317, a genome-scale metabolic model of Ruminococcaceae nov ERR1022317, version 2.01. It holds 19 reactions and 11 genes.

1. (R)-2,3-Dihydroxy-3-methylpentanoate:NADP+ oxidoreductase (23DHMPO), EC 1.1.1.86
   (R)-2,3-Dihydroxy-3-methylpentanoate + Nicotinamide adenine dinucleotide phosphate <=> (R)-3-Hydroxy-3-methyl-2-oxopentanoate + proton + Nicotinamide adenine dinucleotide phosphate - reduced  (cytosol)
   Genes: ERR1022317.contigs.RAST.CDS.1054

2. (S)-2-Aceto-2-hydroxybutanoate isomerase (2AHBUTI), EC 1.1.1.86, 5.4.99.3
   (S)-2-Aceto-2-hydroxybutanoate <=> (R)-3-Hydroxy-3-methyl-2-oxopentanoate  (cytosol)
   Genes: ERR1022317.contigs.RAST.CDS.1054

3. dihydroxy-acid dehydratase (2,3-dihydroxy-3-methylbutanoate) (DHAD1), EC 4.2.1.9
   (R)-2,3-Dihydroxy-3-methylbutanoate => 3-methyl-2-oxobutanoate + Water  (cytosol)
   Genes: ERR1022317.contigs.RAST.CDS.1582

4. 3-methyl-2-oxobutanoate synthase (3MOBS), EC 2.3.3.13, 4.1.3.12
   3-Carboxy-3-hydroxy-4-methylpentanoate + Coenzyme A + proton <=> 3-methyl-2-oxobutanoate + Acetyl-CoA + Water  (cytosol)
   Genes: ERR1022317.contigs.RAST.CDS.1059

5. Valine Transaminase (VALTA), EC 2.6.1.42, 2.6.1.6
   2-Oxoglutarate + L-valine <=> 3-methyl-2-oxobutanoate + L-glutamate  (cytosol)
   Genes: ERR1022317.contigs.RAST.CDS.870

6. Isoleucine Transaminase (ILETA), EC 2.6.1.42
   2-Oxoglutarate + L-isoleucine <=> 3-methyl-2-oxopentanoate + L-glutamate  (cytosol)
   Genes: ERR1022317.contigs.RAST.CDS.870

7. 2-oxoisovalerate dehydrogenase (acylating; 3-methyl-2-oxopentanoate) (OIVD3), EC 1.2.1.25
   3-methyl-2-oxopentanoate + Coenzyme A + Nicotinamide adenine dinucleotide => 2-methylbutanoyl-CoA(4-) + Carbon dioxide + Nicotinamide adenine dinucleotide - reduced  (cytosol)

8. Leucine Transaminase (LEUTA), EC 2.6.1.42, 2.6.1.6, 2.6.1.67
   2-Oxoglutarate + L-leucine <=> 4-methyl-2-oxopentanoate + L-glutamate  (cytosol)
   Genes: ERR1022317.contigs.RAST.CDS.870

9. 2-oxoisovalerate dehydrogenase (acylating; 4-methyl-2-oxopentaoate) (OIVD1r), EC 1.2.1.25
   4-methyl-2-oxopentanoate + Coenzyme A + Nicotinamide adenine dinucleotide <=> Carbon dioxide + Isovaleryl-CoA + Nicotinamide adenine dinucleotide - reduced  (cytosol)

10. Dihydroxy-acid dehydratase (2,3-dihydroxy-3-methylpentanoate) (DHAD2), EC 4.2.1.9
   (R)-2,3-Dihydroxy-3-methylpentanoate => 3-methyl-2-oxopentanoate + Water  (cytosol)
   Genes: ERR1022317.contigs.RAST.CDS.1582

11. 3-isopropylmalate dehydrogenase (EC 1.1.1.85) (IPMDr)
   3-Carboxy-2-hydroxy-4-methylpentanoate + Nicotinamide adenine dinucleotide <=> 3-Carboxy-4-methyl-2-oxopentanoate + proton + Nicotinamide adenine dinucleotide - reduced  (cytosol)
   Genes: ERR1022317.contigs.RAST.CDS.1045

12. 3-isopropylmalate dehydratase (IPPMIa), EC 4.2.1.33
   3-Carboxy-2-hydroxy-4-methylpentanoate <=> 2-Isopropylmaleate + Water  (cytosol)
   Genes: ERR1022317.contigs.RAST.CDS.421 or ERR1022317.contigs.RAST.CDS.422 or (ERR1022317.contigs.RAST.CDS.421 and ERR1022317.contigs.RAST.CDS.422)

13. 2-isopropylmalate hydratase (IPPMIb), EC 4.2.1.33
   2-Isopropylmaleate + Water <=> 3-Carboxy-3-hydroxy-4-methylpentanoate  (cytosol)
   Genes: ERR1022317.contigs.RAST.CDS.421 or ERR1022317.contigs.RAST.CDS.422 or (ERR1022317.contigs.RAST.CDS.422 and ERR1022317.contigs.RAST.CDS.421)

14. ketol-acid reductoisomerase (2,3-dihydroxy-3-methylbutanoate) (KARA1), EC 1.1.1.86
   (R)-2,3-Dihydroxy-3-methylbutanoate + Nicotinamide adenine dinucleotide phosphate <=> (S)-2-Acetolactate + proton + Nicotinamide adenine dinucleotide phosphate - reduced  (cytosol)
   Genes: ERR1022317.contigs.RAST.CDS.1054

15. 2-Acetolactate pyruvate-lyase (carboxylating) (ACLS_b), EC 2.2.1.6
   (S)-2-Acetolactate + Thiamine diphosphate <=> Hydroxy ethyl Thiamin diphosphate + Pyruvate  (cytosol)
   Genes: (ERR1022317.contigs.RAST.CDS.1055 or ERR1022317.contigs.RAST.CDS.2369) and (ERR1022317.contigs.RAST.CDS.2368 or ERR1022317.contigs.RAST.CDS.1056)

16. (S)-2-Aceto-2-hydroxybutanoate pyruvate-lyase (carboxylating) (ACHBPL), EC 2.2.1.6
   2-Oxobutanoate + Hydroxy ethyl Thiamin diphosphate <=> (S)-2-Aceto-2-hydroxybutanoate + Thiamine diphosphate  (cytosol)
   Genes: (ERR1022317.contigs.RAST.CDS.2368 or ERR1022317.contigs.RAST.CDS.1056) and (ERR1022317.contigs.RAST.CDS.1055 or ERR1022317.contigs.RAST.CDS.2369)

17. pyruvatethiamin diphosphate acetaldehydetransferase (ACLS_a), EC 2.2.1.6
   proton + Pyruvate + Thiamine diphosphate => Carbon dioxide + Hydroxy ethyl Thiamin diphosphate  (cytosol)
   Genes: (ERR1022317.contigs.RAST.CDS.2369 or ERR1022317.contigs.RAST.CDS.1055) and (ERR1022317.contigs.RAST.CDS.1056 or ERR1022317.contigs.RAST.CDS.2368)

18. (S)-2-Acetolactate isomerase (ALACI), EC 5.4.99.3, 1.1.1.86
   (S)-2-Acetolactate <=> 2-Oxo-3-hydroxyisovalerate  (cytosol)
   Genes: ERR1022317.contigs.RAST.CDS.1054

19. ketol-acid reductoisomerase (2,3-dihydroxy-3-methylbutanoate) (KARA3), EC 1.1.1.86
   (R)-2,3-Dihydroxy-3-methylbutanoate + Nicotinamide adenine dinucleotide phosphate <=> 2-Oxo-3-hydroxyisovalerate + proton + Nicotinamide adenine dinucleotide phosphate - reduced  (cytosol)
   Genes: ERR1022317.contigs.RAST.CDS.1054

Genes: ERR1022317.contigs.RAST.CDS.1054, ERR1022317.contigs.RAST.CDS.1059, ERR1022317.contigs.RAST.CDS.2368, ERR1022317.contigs.RAST.CDS.1056, ERR1022317.contigs.RAST.CDS.1055, ERR1022317.contigs.RAST.CDS.2369, ERR1022317.contigs.RAST.CDS.1582, ERR1022317.contigs.RAST.CDS.870, ERR1022317.contigs.RAST.CDS.1045, ERR1022317.contigs.RAST.CDS.421, ERR1022317.contigs.RAST.CDS.422